A KEGG organism pathway
Organism: Aeromonas sp. 1805 (Prokaryotes > Bacteria > other Gammaproteobacteria > Aeromonas)
Projected from a reference pathway through KEGG orthologs, so not all of it need apply to this organism.

[Genes]
- E5E96_21135: endonuclease III [K10773; EC 3.2.2.-, 4.2.99.18]
- E5E96_01205: uracil-DNA glycosylase [K03648; EC 3.2.2.27]
- mutY (E5E96_04440): (GenBank) A/G-specific adenine glycosylase [K03575; EC 3.2.2.31]
- mutM (E5E96_08030): (GenBank) bifunctional DNA-formamidopyrimidine glycosylase/DNA-(apurinic or apyrimidinic site) lyase [K10563; EC 3.2.2.23, 4.2.99.18]
- E5E96_12575: DNA-3-methyladenine glycosylase 2 family protein [K13529; EC 3.2.2.21]
- E5E96_07850: DNA-3-methyladenine glycosylase I [K01246; EC 3.2.2.20]
- xthA (E5E96_00275): (GenBank) exodeoxyribonuclease III [K01142; EC 3.1.11.2]
- E5E96_19500: deoxyribonuclease IV [K01151; EC 3.1.21.2]
- polA (E5E96_08195): (GenBank) DNA polymerase I [K02335; EC 2.7.7.7]
- recJ (E5E96_01870): (GenBank) single-stranded-DNA-specific exonuclease RecJ [K07462; EC 3.1.-.-]
- ligA (E5E96_13690): (GenBank) NAD-dependent DNA ligase LigA [K01972; EC 6.5.1.2]

Name of this pathway: Base excision repair - Aeromonas sp. 1805
KEGG pathway aerz03410
Class: Genetic Information Processing > Replication and repair
